One subsystem of Psychrobacter_sp_A36_bc80_testmultiplegenomes (TheMEMOLab/SalmonMicrobialGenomeAtlas_SMGA), a genome-scale metabolic model of an organism or community that the file does not name: 8 reactions and 7 genes.
The model file names no subsystems; reactions are grouped by the subsystem or pathway that their identifiers have in BiGG, VMH, KEGG or MetaCyc, so a group may be only a fragment of its pathway.

1. ATP thiamine phosphotransferase, EC 2.7.1.89
   ATP + Thiamin -> H+ + ADP + Thiamin monophosphate  (cytosol)
   Genes: unknown gene

2. ATP thiamin phosphate phosphotransferase, EC 2.7.4.16
   ATP + H+ + Thiamin monophosphate -> ADP + Thiamine diphosphate  (cytosol)
   Genes: Psychrobacter_sp._A36_bc80__testmultiplegenomes.RAST.CDS.914

3. ATP 4 amino 5 hydroxymethyl 2 methylpyrimidine 5 phosphotransferase, EC 2.7.1.49
   ATP + 4-Amino-5-hydroxymethyl-2-methylpyrimidine -> H+ + ADP + 4-Amino-2-methyl-5-phosphomethylpyrimidine  (cytosol)
   Genes: Psychrobacter_sp._A36_bc80__testmultiplegenomes.RAST.CDS.354

4. ATP 4 amino 2 methyl 5 phosphomethylpyrimidine phosphotransferase, EC 2.7.4.7
   ATP + H+ + 4-Amino-2-methyl-5-phosphomethylpyrimidine -> ADP + 2-Methyl-4-amino-5-hydroxymethylpyrimidine diphosphate  (cytosol)
   Genes: Psychrobacter_sp._A36_bc80__testmultiplegenomes.RAST.CDS.354

5. 2 methyl 4 amino 5 hydroxymethylpyrimidine diphosphate 4 methyl 5 2 phosphoethyl thiazole 2 methyl 4 aminopyridine 5 methenyltransferase, EC 2.5.1.3
   4-Methyl-5-(2-phosphoethyl)-thiazole + 2-Methyl-4-amino-5-hydroxymethylpyrimidine diphosphate -> Diphosphate + Thiamin monophosphate  (cytosol)
   Genes: Psychrobacter_sp._A36_bc80__testmultiplegenomes.RAST.CDS.3319

6. thiamine phosphate diphosphorylase, EC 2.5.1.3
   2 H+ + 2-Methyl-4-amino-5-hydroxymethylpyrimidine diphosphate + 2-(2-Carboxy-4-methylthiazol-5-yl)ethyl phosphate -> Diphosphate + CO2 + Thiamin monophosphate  (cytosol)
   Genes: Psychrobacter_sp._A36_bc80__testmultiplegenomes.RAST.CDS.3319

7. thiC gene name, EC 4.1.99.17
   S-Adenosyl-L-methionine + 5-amino-1-(5-phospho-D-ribosyl)imidazole <-> H+ + L-Methionine + Formate + 4-Amino-2-methyl-5-phosphomethylpyrimidine + 5'-Deoxyadenosine + Carbon monoxide  (cytosol)
   Genes: Psychrobacter_sp._A36_bc80__testmultiplegenomes.RAST.CDS.550 or Psychrobacter_sp._A36_bc80__testmultiplegenomes.RAST.CDS.549

8. 1 Deoxy D xylulose 5 phosphate pyruvate lyase carboxylating, EC 2.2.1.7
   H+ + Pyruvate + Glyceraldehyde 3-phosphate -> CO2 + 1-deoxy-D-xylulose 5-phosphate  (cytosol)
   Genes: Psychrobacter_sp._A36_bc80__testmultiplegenomes.RAST.CDS.251 or Psychrobacter_sp._A36_bc80__testmultiplegenomes.RAST.CDS.250

Subsystem: Thiamine metabolism